# Methane metabolism - Alteromonas sp. 4B03
KEGG pathway alts00680
Organism: Alteromonas sp. 4B03 (Prokaryotes > Bacteria > other Gammaproteobacteria > Alteromonas)
Projected from a reference pathway through KEGG orthologs, so not all of it need apply to this organism.
Only part of this genome's gene assignments is listed here.
Class: Metabolism > Energy metabolism

Reactions
Acetate <=> Acetyl-CoA. ATP + Acetate + CoA <=> AMP + Diphosphate + Acetyl-CoA (R00235, EC 6.2.1.1). Catalysed by acetyl-CoA synthetase: acs (VYL94_17395).
2-Phospho-D-glycerate <=> 3-Phospho-D-glycerate (R01518, EC 5.4.2.11). Catalysed by 2,3-bisphosphoglycerate-dependent phosphoglycerate mutase: gpmA (VYL94_01670).
S-(Hydroxymethyl)glutathione => S-Formylglutathione. S-(Hydroxymethyl)glutathione + NAD+ <=> S-Formylglutathione + NADH + H+ (R06983, EC 1.1.1.284). Catalysed by S-(hydroxymethyl)glutathione dehydrogenase / alcohol dehydrogenase: VYL94_15175.
